Membrane Lipid Metabolism in Escherichia coli str. K-12 substr. MG1655
Subsystem of m9-EX_glyc_e5.0-deletion_crpContext_Model (extrevaro/e-merlin), a genome-scale metabolic model of Escherichia coli str. K-12 substr. MG1655. It holds 38 reactions and 15 genes.
The model file names no subsystems; reactions are grouped by the subsystem or pathway that their identifiers have in BiGG, VMH, KEGG or MetaCyc, so a group may be only a fragment of its pathway.

- 3-Oxooctadecanoyl-CoA + CoA <=> Acetyl-CoA + Palmitoyl-CoA (n-C16:0CoA) in the cytosol. Acetyl-CoA acyltransferase (hexadecanoyl-CoA), (r), encoded by fadI [b2342] or fadA [b3845].
- 2 Acetyl-CoA <=> Acetoacetyl-CoA + CoA in the cytosol. Acetyl-CoA C-acetyltransferase (EC 2.3.1.9), encoded by atoB [b2224] or fadI [b2342] or fadA [b3845].
- Acetoacetyl-CoA + H+ + NADH <=> (S)-3-Hydroxybutanoyl-CoA + NAD+ in the cytosol. 3-hydroxyacyl-CoA dehydrogenase (acetoacetyl-CoA) (EC 1.1.1.35), encoded by fadJ [b2341] or fadB [b3846].
- (S)-3-Hydroxybutanoyl-CoA <=> Crotonoyl-CoA + H2O in the cytosol. 3-hydroxyacyl-CoA dehydratase (3-hydroxybutanoyl-CoA) (EC 4.2.1.150, 4.2.1.17, 4.2.1.55), encoded by fadJ [b2341] or fadB [b3846].
- Butanoyl-CoA + FAD <=> Crotonoyl-CoA + FADH2 in the cytosol. Acyl-CoA dehydrogenase (butanoyl-CoA) (EC 1.3.3.6, 1.3.8.1, 1.3.8.7), encoded by fadE [b0221].
- Acetyl-CoA + Butanoyl-CoA <=> 3-Oxohexanoyl-CoA + CoA in the cytosol. Acetyl-CoA C-acyltransferase (butanoyl-CoA) (r) (EC 2.3.1.16, 2.3.1.9), encoded by fadI [b2342] or fadA [b3845].
- 3-Oxohexanoyl-CoA + H+ + NADH <=> (S)-3-Hydroxyhexanoyl-CoA + NAD+ in the cytosol. 3-hydroxyacyl-CoA dehydrogenase (3-oxohexanoyl-CoA) (EC 1.1.1.211, 1.1.1.35), encoded by fadJ [b2341] or fadB [b3846].
- (S)-3-Hydroxyhexanoyl-CoA <=> H2O + Trans-Hex-2-enoyl-CoA in the cytosol. 3-hydroxyacyl-CoA dehydratase (3-hydroxyhexanoyl-CoA) (EC 4.2.1.17, 4.2.1.74), encoded by fadJ [b2341] or fadB [b3846].
- FAD + Hexanoyl-CoA (n-C6:0CoA) <=> FADH2 + Trans-Hex-2-enoyl-CoA in the cytosol. Acyl-CoA dehydrogenase (hexanoyl-CoA) (EC 1.3.99.3), encoded by fadE [b0221].
- Acetyl-CoA + Hexanoyl-CoA (n-C6:0CoA) <=> 3-Oxooctanoyl-CoA + CoA in the cytosol. Acetyl-CoA C-acyltransferase (hexanoyl-CoA) (r) (EC 2.3.1.9), encoded by fadI [b2342] or fadA [b3845].
- 3-Oxooctanoyl-CoA + H+ + NADH <=> (S)-3-Hydroxyoctanoyl-CoA + NAD+ in the cytosol. 3-hydroxyacyl-CoA dehydrogenase (3-oxooctanoyl-CoA) (EC 1.1.1.211, 1.1.1.35), encoded by fadJ [b2341] or fadB [b3846].
- (S)-3-Hydroxyoctanoyl-CoA <=> H2O + Trans-Oct-2-enoyl-CoA in the cytosol. 3-hydroxyacyl-CoA dehydratase (3-hydroxyoctanoyl-CoA) (EC 4.2.1.17, 4.2.1.74), encoded by fadJ [b2341] or fadB [b3846].
- FAD + Octanoyl-CoA (n-C8:0CoA) <=> FADH2 + Trans-Oct-2-enoyl-CoA in the cytosol. Acyl-CoA dehydrogenase (octanoyl-CoA) (EC 1.3.3.6, 1.3.8.7, 1.3.8.8), encoded by fadE [b0221].
- Acetyl-CoA + Octanoyl-CoA (n-C8:0CoA) <=> 3-Oxodecanoyl-CoA + CoA in the cytosol. Acetyl-CoA C-acyltransferase (octanoyl-CoA) (r) (EC 2.3.1.16, 2.3.1.9), encoded by fadI [b2342] or fadA [b3845].
- 3-Oxodecanoyl-CoA + H+ + NADH <=> (S)-3-Hydroxydecanoyl-CoA + NAD+ in the cytosol. 3-hydroxyacyl-CoA dehydrogenase (3-oxodecanoyl-CoA) (EC 1.1.1.211, 1.1.1.35), encoded by fadJ [b2341] or fadB [b3846].
- (S)-3-Hydroxydecanoyl-CoA <=> Trans-Dec-2-enoyl-CoA + H2O in the cytosol. 3-hydroxyacyl-CoA dehydratase (3-hydroxydecanoyl-CoA) (EC 4.2.1.17, 4.2.1.74), encoded by fadJ [b2341] or fadB [b3846].
- Decanoyl-CoA (n-C10:0CoA) + FAD <=> Trans-Dec-2-enoyl-CoA + FADH2 in the cytosol. Acyl-CoA dehydrogenase (decanoyl-CoA) (EC 1.3.99.3), encoded by fadE [b0221].
- Acetyl-CoA + Decanoyl-CoA (n-C10:0CoA) <=> 3-Oxododecanoyl-CoA + CoA in the cytosol. Acetyl-CoA C-acyltransferase (decanoyl-CoA) (r) (EC 2.3.1.9), encoded by fadI [b2342] or fadA [b3845].
- 3-Oxododecanoyl-CoA + H+ + NADH <=> (S)-3-Hydroxydodecanoyl-CoA + NAD+ in the cytosol. 3-hydroxyacyl-CoA dehydrogenase (3-oxododecanoyl-CoA) (EC 1.1.1.211, 1.1.1.35), encoded by fadJ [b2341] or fadB [b3846].
- (S)-3-Hydroxydodecanoyl-CoA <=> Trans-Dodec-2-enoyl-CoA + H2O in the cytosol. 3-hydroxyacyl-CoA dehydratase (3-hydroxydodecanoyl-CoA) (EC 4.2.1.17, 4.2.1.74), encoded by fadJ [b2341] or fadB [b3846].
- Dodecanoyl-CoA (n-C12:0CoA) + FAD <=> Trans-Dodec-2-enoyl-CoA + FADH2 in the cytosol. Acyl-CoA dehydrogenase (dodecanoyl-CoA) (EC 1.3.3.6, 1.3.8.7, 1.3.8.8), encoded by fadE [b0221].
- Acetyl-CoA + Dodecanoyl-CoA (n-C12:0CoA) <=> 3-Oxotetradecanoyl-CoA + CoA in the cytosol. Acetyl-CoA C-acyltransferase (dodecanoyl-CoA) (r) (EC 2.3.1.16, 2.3.1.9), encoded by fadI [b2342] or fadA [b3845].
- 3-Oxotetradecanoyl-CoA + H+ + NADH <=> (S)-3-Hydroxytetradecanoyl-CoA + NAD+ in the cytosol. 3-hydroxyacyl-CoA dehydrogenase (3-oxotetradecanoyl-CoA) (EC 1.1.1.211, 1.1.1.35), encoded by fadJ [b2341] or fadB [b3846].
- (S)-3-Hydroxytetradecanoyl-CoA <=> H2O + Trans-Tetradec-2-enoyl-CoA in the cytosol. 3-hydroxyacyl-CoA dehydratase (3-hydroxytetradecanoyl-CoA) (EC 4.2.1.17, 4.2.1.74), encoded by fadJ [b2341] or fadB [b3846].
- FAD + Tetradecanoyl-CoA (n-C14:0CoA) <=> FADH2 + Trans-Tetradec-2-enoyl-CoA in the cytosol. Acyl-CoA dehydrogenase (tetradecanoyl-CoA) (EC 1.3.3.6, 1.3.8.7, 1.3.8.8), encoded by fadE [b0221].
- Acetyl-CoA + Tetradecanoyl-CoA (n-C14:0CoA) <=> 3-Oxohexadecanoyl-CoA + CoA in the cytosol. Acetyl-CoA C-acyltransferase (tetradecanoyl-CoA) (r) (EC 2.3.1.155, 2.3.1.16, 2.3.1.9), encoded by fadI [b2342] or fadA [b3845].
- 3-Oxohexadecanoyl-CoA + H+ + NADH <=> (S)-3-Hydroxyhexadecanoyl-CoA + NAD+ in the cytosol. 3-hydroxyacyl-CoA dehydrogenase (3-oxohexadecanoyl-CoA) (EC 1.1.1.211, 1.1.1.35), encoded by fadJ [b2341] or fadB [b3846].
- (S)-3-Hydroxyhexadecanoyl-CoA <=> H2O + Trans-Hexadec-2-enoyl-CoA in the cytosol. 3-hydroxyacyl-CoA dehydratase (3-hydroxyhexadecanoyl-CoA) (EC 4.2.1.17, 4.2.1.74), encoded by fadJ [b2341] or fadB [b3846].
- FAD + Palmitoyl-CoA (n-C16:0CoA) <=> FADH2 + Trans-Hexadec-2-enoyl-CoA in the cytosol. Acyl-CoA dehydrogenase (hexadecanoyl-CoA) (EC 1.3.3.6, 1.3.8.7, 1.3.8.8), encoded by fadE [b0221].
- Hexadecenoyl-CoA (n-C16:1CoA) <=> Trans-Hexadec-2-enoyl-CoA in the cytosol. 3-cis-2-trans-enoyl-CoA isomerase (EC 5.3.3.8), encoded by fadB [b3846].
- Acetyl-CoA + ATP C10H12N5O13P3 + Bicarbonate => ADP C10H12N5O10P2 + H+ + Malonyl CoA C24H33N7O19P3S + Phosphate in the cytosol. Acetyl-CoA carboxylase (EC 6.4.1.2), encoded by accA [b0185] and accD [b2316] and accB [b3255] and accC [b3256].
- Acyl carrier protein + Malonyl CoA C24H33N7O19P3S <=> CoA + Malonyl-[acyl-carrier protein] in the cytosol. Malonyl-CoA-ACP transacylase (EC 2.3.1.-, 2.3.1.0, 2.3.1.39), encoded by fabD [b1092] and acpP [b1094].
- Acetyl-ACP + H+ + Malonyl-[acyl-carrier protein] => Acyl carrier protein + Acetoacetyl-ACP + CO2 in the cytosol. Beta-ketoacyl-ACP synthase (EC 2.3.1.-, 2.3.1.179, 2.3.1.180), encoded by fabF [b1095] or fabB [b2323].
- Acetyl-CoA + H+ + Malonyl-[acyl-carrier protein] => Acetoacetyl-ACP + CO2 + CoA in the cytosol. Beta-ketoacyl-ACP synthase (2) (EC 2.3.1.180), encoded by fabH [b1091].
- H+ + Malonyl-[acyl-carrier protein] => Acetyl-ACP + CO2 in the cytosol. Malonyl-ACP decarboxylase (EC 2.3.1, 4.1.1.87), encoded by fabB [b2323].
- Octadecenoyl-CoA (n-C18:1CoA) <=> Trans-Octadec-2-enoyl-CoA in the cytosol. 3-cis-2-trans-enoyl-CoA isomerase (EC 5.3.3.8), encoded by fadB [b3846].
- (S)-3-Hydroxyoctadecanoyl-CoA <=> H2O + Trans-Octadec-2-enoyl-CoA in the cytosol. 3-hydroxyacyl-CoA dehydratase (3-hydroxyoctadecanoyl-CoA) (EC 4.2.1.134, 4.2.1.17), encoded by fadJ [b2341] or fadB [b3846].
- 3-Oxooctadecanoyl-CoA + H+ + NADH <=> (S)-3-Hydroxyoctadecanoyl-CoA + NAD+ in the cytosol. 3-hydroxyacyl-CoA dehydrogenase (3-oxooctadecanoyl-CoA), peroxisomal (EC 1.1.1.35), encoded by fadJ [b2341] or fadB [b3846].